A KEGG organism pathway
Organism: Candidatus Nitrotoga sp. AM1P (Prokaryotes > Bacteria > Betaproteobacteria > Nitrotoga)
Genes are placed on KEGG's reference pathway by orthology. The organism may not use every step.

Reaction sequence 1:
1. ADP => dADP. dADP + Thioredoxin disulfide + H2O <=> Thioredoxin + ADP (R02017, EC 1.17.4.1). Catalysed by ribonucleoside-diphosphate reductase alpha chain: nrdA (W01_17270); ribonucleoside-diphosphate reductase beta chain: nrdB (W01_17280).
2. dADP <=> dATP. ATP + dADP <=> ADP + dATP (R01137, EC 2.7.4.6). Catalysed by nucleoside-diphosphate kinase: ndk (W01_05240).
3. New starting compound: GDP => dGDP. dGDP + Thioredoxin disulfide + H2O <=> GDP + Thioredoxin (R02019, EC 1.17.4.1). Catalysed by ribonucleoside-diphosphate reductase alpha chain: nrdA; ribonucleoside-diphosphate reductase beta chain: nrdB.
4. dGDP <=> dGTP. ATP + dGDP <=> ADP + dGTP (R01857, EC 2.7.4.6). Catalysed by nucleoside-diphosphate kinase: ndk.
5. New starting compound: CDP => dCDP. dCDP + Thioredoxin disulfide + H2O <=> Thioredoxin + CDP (R02024, EC 1.17.4.1). Catalysed by ribonucleoside-diphosphate reductase alpha chain: nrdA; ribonucleoside-diphosphate reductase beta chain: nrdB.
6. dCDP <=> dCTP. ATP + dCDP <=> ADP + dCTP (R02326, EC 2.7.4.6). Catalysed by nucleoside-diphosphate kinase: ndk.
7. New starting compound: UDP <=> dUDP. dUDP + Thioredoxin disulfide + H2O <=> Thioredoxin + UDP (R02018, EC 1.17.4.1). Catalysed by ribonucleoside-diphosphate reductase alpha chain: nrdA; ribonucleoside-diphosphate reductase beta chain: nrdB.
8. dUDP <=> dUTP. ATP + dUDP <=> ADP + dUTP (R02331, EC 2.7.4.6). Catalysed by nucleoside-diphosphate kinase: ndk.

Reaction sequence 2:
1. UDP <=> dUDP. Reaction R02018 (nrdA, nrdB), as in step 7 of reaction sequence 1.
2. dUDP <=> dUTP. Reaction R02331 (ndk), as in step 8 of reaction sequence 1.
3. dUTP => dUMP. dUTP + H2O <=> dUMP + Diphosphate (R02100, EC 3.6.1.23). Catalysed by dUTP diphosphatase: dut (W01_02600).
4. dUMP => dTMP. dUMP + 5,10-Methylenetetrahydrofolate <=> Dihydrofolate + dTMP (R02101, EC 2.1.1.45). Catalysed by thymidylate synthase: thyA (W01_23640).
5. dTMP => dTDP. ATP + dTMP <=> ADP + dTDP (R02094, EC 2.7.4.9). Catalysed by dTMP kinase: tmk (W01_03580).
6. dTDP <=> dTTP. ATP + dTDP <=> ADP + dTTP (R02093, EC 2.7.4.6). Catalysed by nucleoside-diphosphate kinase: ndk.

Reaction sequence 3:
1. IMP => Xanthosine 5'-phosphate. IMP + NAD+ + H2O <=> Xanthosine 5'-phosphate + NADH + H+ (R01130, EC 1.1.1.205). Catalysed by IMP dehydrogenase: guaB (W01_14450).
2. Xanthosine 5'-phosphate => GMP. ATP + Xanthosine 5'-phosphate + Ammonia <=> AMP + Diphosphate + GMP (R01230, EC 6.3.5.2). Catalysed by GMP synthase (glutamine-hydrolysing): guaA (W01_14440). Alternatively: ATP + Xanthosine 5'-phosphate + L-Glutamine + H2O <=> AMP + Diphosphate + GMP + L-Glutamate (R01231, EC 6.3.5.2). Catalysed by GMP synthase (glutamine-hydrolysing): guaA.
3. GMP <=> GDP. ATP + GMP <=> ADP + GDP (R00332, EC 2.7.4.8). Catalysed by guanylate kinase: gmk (W01_13270).
4. GDP <=> GTP. ATP + GDP <=> ADP + GTP (R00330, EC 2.7.4.6). Catalysed by nucleoside-diphosphate kinase: ndk.

Reaction sequence 4:
1. UMP <=> UDP. ATP + UMP <=> ADP + UDP (R00158, EC 2.7.4.22). Catalysed by uridylate kinase: pyrH (W01_06730).
2. UDP <=> UTP. ATP + UDP <=> ADP + UTP (R00156, EC 2.7.4.6). Catalysed by nucleoside-diphosphate kinase: ndk.
3. UTP => CTP. ATP + UTP + Ammonia <=> ADP + Orthophosphate + CTP (R00571, EC 6.3.4.2). Catalysed by CTP synthase: pyrG (W01_02510). Alternatively: ATP + UTP + L-Glutamine + H2O <=> ADP + Orthophosphate + CTP + L-Glutamate (R00573, EC 6.3.4.2). Catalysed by CTP synthase: pyrG.
4. CTP <=> CDP. ATP + CDP <=> ADP + CTP (R00570, EC 2.7.4.6). Catalysed by nucleoside-diphosphate kinase: ndk.

Reaction sequence 5:
1. IMP => N6-(1,2-Dicarboxyethyl)-AMP. GTP + IMP + L-Aspartate <=> GDP + Orthophosphate + N6-(1,2-Dicarboxyethyl)-AMP (R01135, EC 6.3.4.4). Catalysed by adenylosuccinate synthase: purA (W01_11340).
2. N6-(1,2-Dicarboxyethyl)-AMP => AMP. N6-(1,2-Dicarboxyethyl)-AMP <=> Fumarate + AMP (R01083, EC 4.3.2.2). Catalysed by adenylosuccinate lyase: purB (W01_20670).
3. AMP <=> ADP. ATP + AMP <=> 2 ADP (R00127, EC 2.7.4.3). Catalysed by adenylate kinase: adk (W01_14740).
4. ADP <=> ATP. ATP + NDP <=> ADP + Nucleoside triphosphate (R00331, EC 2.7.4.6). Catalysed by nucleoside-diphosphate kinase: ndk.

Reaction sequence 6 (genes listed for only part of it):
1. AMP => IMP. Reaction R00181. No gene is listed for this step.
2. IMP => Inosine. IMP + H2O <=> Inosine + Orthophosphate (R01126, EC 3.1.3.5). Catalysed by 5'-nucleotidase: W01_25820; 5'/3'-nucleotidase: surE (W01_03350).
3. From the substrate of step 1: AMP => Adenosine. AMP + H2O <=> Adenosine + Orthophosphate (R00183, EC 3.1.3.5). Catalysed by 5'-nucleotidase: W01_25820; 5'/3'-nucleotidase: surE.
4. Adenosine => Inosine. Adenosine + H2O <=> Inosine + Ammonia (R01560, EC 3.5.4.4). Catalysed by purine-nucleoside/S-methyl-5'-thioadenosine phosphorylase / adenosine deaminase: W01_26480.
5. Inosine <=> Hypoxanthine. Inosine + Orthophosphate <=> Hypoxanthine + alpha-D-Ribose 1-phosphate (R01863, EC 2.4.2.1). Catalysed by purine-nucleoside/S-methyl-5'-thioadenosine phosphorylase / adenosine deaminase: W01_26480; purine/pyrimidine-nucleoside phosphorylase: W01_21760.
6. Hypoxanthine => Xanthine. Reaction R01768 or R01769. No gene is listed for this step.
7. Xanthine => Urate. Reaction R02103 or R02107. No gene is listed for this step.

Reaction sequence 7 (genes listed for only part of it):
1. GMP => Guanosine. GMP + H2O <=> Guanosine + Orthophosphate (R01227, EC 3.1.3.5). Catalysed by 5'-nucleotidase: W01_25820; 5'/3'-nucleotidase: surE.
2. Guanosine <=> Guanine. Guanosine + Orthophosphate <=> Guanine + alpha-D-Ribose 1-phosphate (R02147, EC 2.4.2.1). Catalysed by purine-nucleoside/S-methyl-5'-thioadenosine phosphorylase / adenosine deaminase: W01_26480; purine/pyrimidine-nucleoside phosphorylase: W01_21760.
3. Guanine => Xanthine. Reaction R01676. No gene is listed for this step.
4. Xanthine => Urate. Reaction R02103 or R02107. No gene is listed for this step.

Further reactions:
- Adenine <=> AMP. AMP + Diphosphate <=> Adenine + 5-Phospho-alpha-D-ribose 1-diphosphate (R00190, EC 2.4.2.7). Catalysed by adenine phosphoribosyltransferase: apt (W01_11220).
- Hypoxanthine => IMP. IMP + Diphosphate <=> Hypoxanthine + 5-Phospho-alpha-D-ribose 1-diphosphate (R01132, EC 2.4.2.8). Catalysed by hypoxanthine phosphoribosyltransferase: W01_05960.
- dGTP => Deoxyguanosine. dGTP + H2O <=> Deoxyguanosine + Triphosphate (R01856, EC 3.1.5.1). Catalysed by dGTPase: W01_23430.
- dGMP => Deoxyguanosine. dGMP + H2O <=> Deoxyguanosine + Orthophosphate (R01968, EC 3.1.3.5). Catalysed by 5'-nucleotidase: W01_25820; 5'/3'-nucleotidase: surE.
- Guanine => GMP. GMP + Diphosphate <=> Guanine + 5-Phospho-alpha-D-ribose 1-diphosphate (R01229, EC 2.4.2.8). Catalysed by hypoxanthine phosphoribosyltransferase: W01_05960.
- dGMP <=> dGDP. ATP + dGMP <=> ADP + dGDP (R02090, EC 2.7.4.8). Catalysed by guanylate kinase: gmk.
- UMP => Uridine. UMP + H2O <=> Uridine + Orthophosphate (R00963, EC 3.1.3.5). Catalysed by 5'-nucleotidase: W01_25820; 5'/3'-nucleotidase: surE.
- Uridine <=> Uracil. Uridine + Orthophosphate <=> Uracil + alpha-D-Ribose 1-phosphate (R01876, EC 2.4.2.2). Catalysed by purine/pyrimidine-nucleoside phosphorylase: W01_21760.
- CMP => Cytidine. CMP + H2O <=> Cytidine + Orthophosphate (R00511, EC 3.1.3.5). Catalysed by 5'-nucleotidase: W01_25820; 5'/3'-nucleotidase: surE.
- Cytidine <=> Cytosine. Cytidine + Orthophosphate <=> Cytosine + alpha-D-Ribose 1-phosphate (R02296, EC 2.4.2.2). Catalysed by purine/pyrimidine-nucleoside phosphorylase: W01_21760.
- dUMP => dUDP. ATP + dUMP <=> ADP + dUDP (R02098, EC 2.7.4.9). Catalysed by dTMP kinase: tmk.
- dUMP => Deoxyuridine. dUMP + H2O <=> Deoxyuridine + Orthophosphate (R02102, EC 3.1.3.5). Catalysed by 5'-nucleotidase: W01_25820; 5'/3'-nucleotidase: surE.
- dCMP => Deoxycytidine. dCMP + H2O <=> Deoxycytidine + Orthophosphate (R01664, EC 3.1.3.5). Catalysed by 5'-nucleotidase: W01_25820; 5'/3'-nucleotidase: surE.
- dCTP => dUTP. dCTP + H2O <=> dUTP + Ammonia (R02325, EC 3.5.4.13). Catalysed by dCTP deaminase: dcd (W01_22800).
- dTMP => Thymidine. dTMP + H2O <=> Thymidine + Orthophosphate (R01569, EC 3.1.3.5). Catalysed by 5'-nucleotidase: W01_25820; 5'/3'-nucleotidase: surE.
- Thymidine <=> Thymine. Thymidine + Orthophosphate <=> Thymine + 2-Deoxy-D-ribose 1-phosphate (R01570, EC 2.4.2.2). Catalysed by purine/pyrimidine-nucleoside phosphorylase: W01_21760.
- dTTP => dTMP. dTTP + H2O <=> dTMP + Diphosphate (R11323, EC 3.6.1.-). Catalysed by nucleoside triphosphate pyrophosphatase: W01_16790.
- Adenosine <=> AMP. ATP + Adenosine <=> ADP + AMP (R00185, EC 2.7.1.20). Catalysed by adenosine kinase: W01_19110.
- Adenosine <=> Adenine. Adenosine + Orthophosphate <=> Adenine + alpha-D-Ribose 1-phosphate (R01561, EC 2.4.2.1). Catalysed by purine-nucleoside/S-methyl-5'-thioadenosine phosphorylase / adenosine deaminase: W01_26480; purine/pyrimidine-nucleoside phosphorylase: W01_21760.
- Xanthine => Xanthosine 5'-phosphate. Xanthosine 5'-phosphate + Diphosphate <=> Xanthine + 5-Phospho-alpha-D-ribose 1-diphosphate (R02142, EC 2.4.2.8). Catalysed by hypoxanthine phosphoribosyltransferase: W01_05960.
- Xanthosine 5'-phosphate => Xanthosine. Xanthosine 5'-phosphate + H2O <=> Xanthosine + Orthophosphate (R02719, EC 3.1.3.5). Catalysed by 5'-nucleotidase: W01_25820; 5'/3'-nucleotidase: surE.
- Xanthosine <=> Xanthine. Xanthosine + Orthophosphate <=> Xanthine + alpha-D-Ribose 1-phosphate (R02297, EC 2.4.2.1). Catalysed by purine/pyrimidine-nucleoside phosphorylase: W01_21760.
- UTP => UMP. UTP + H2O <=> UMP + Diphosphate (R00662, EC 3.6.1.-). Catalysed by nucleoside triphosphate pyrophosphatase: W01_16790; UTP pyrophosphatase: W01_25870.
- CTP => CMP. CTP + H2O <=> CMP + Diphosphate (R00515, EC 3.6.1.-). Catalysed by nucleoside triphosphate pyrophosphatase: W01_16790.
- XTP => Xanthosine 5'-phosphate. XTP + H2O <=> Xanthosine 5'-phosphate + Diphosphate (R02720, EC 3.6.1.66). Catalysed by XTP/dITP diphosphohydrolase: W01_17860.
- dIDP <=> dITP. ATP + dIDP <=> ADP + dITP (R03530, EC 2.7.4.6). Catalysed by nucleoside-diphosphate kinase: ndk.
- dITP => 2'-Deoxyinosine 5'-phosphate. dITP + H2O <=> 2'-Deoxyinosine 5'-phosphate + Diphosphate (R03531, EC 3.6.1.66). Catalysed by XTP/dITP diphosphohydrolase: W01_17860.
- 2'-Deoxyinosine 5'-phosphate => Deoxyinosine. 2'-Deoxyinosine 5'-phosphate + H2O <=> Deoxyinosine + Orthophosphate (R12958, EC 3.1.3.5). Catalysed by 5'-nucleotidase: W01_25820; 5'/3'-nucleotidase: surE.
- IDP <=> ITP. ATP + IDP <=> ADP + ITP (R00722, EC 2.7.4.6). Catalysed by nucleoside-diphosphate kinase: ndk.
- dAMP <=> dADP. ATP + dAMP <=> ADP + dADP (R01547, EC 2.7.4.3). Catalysed by adenylate kinase: adk.
- dAMP => Deoxyadenosine. dAMP + H2O <=> Deoxyadenosine + Orthophosphate (R02088, EC 3.1.3.5). Catalysed by 5'-nucleotidase: W01_25820; 5'/3'-nucleotidase: surE.

This pathway is Nucleotide metabolism - Candidatus Nitrotoga sp. AM1P.
KEGG pathway nim01232
Class: Pathway map

Modules complete in this genome:
- Adenine ribonucleotide biosynthesis, IMP => ADP,ATP (M00049)
- Guanine ribonucleotide biosynthesis, IMP => GDP,GTP (M00050)
- Pyrimidine ribonucleotide biosynthesis, UMP => UDP/UTP,CDP/CTP (M00052)
- Deoxyribonucleotide biosynthesis, ADP/GDP/CDP/UDP => dATP/dGTP/dCTP/dUTP (M00053)
- Pyrimidine deoxyribonucleotide biosynthesis, UDP => dTTP (M00938)
